Organism: Mus musculus
Category: Metabolite Pathway / Metabolic

Summary:
A triglyceride (TG, triacylglycerol, TAG, or triacylglyceride) is an ester derived from glycerol and three fatty acids. Triglycerides are the main constituents of body fat in humans and other animals, as well as vegetable fat. They are also present in the blood to enable the bidirectional transference of adipose fat and blood glucose from the liver, and are a major component of human skin oils. (Wikipedia) De novo biosynthesis of triglycerides is also known as the phosphatidic acid pathway, and it is mainly associated with the liver and adipose tissue. All membrane-localized enzymes are coloured dark green in the image. First, dihydroxyacetone phosphate (or glycerone phosphate) from glycolysis is used by the cytosolic enzyme glycerol-3-phosphate dehydrogenase [NAD(+)] to synthesize sn-glycerol 3-phosphate. Second, the mitochondrial outer membrane enzyme glycerol-3-phosphate acyltransferase esterifies an acyl-group to the sn-1 position of sn-glycerol 3-phosphate to form 1-acyl-sn-glycerol 3-phosphate (lysophosphatidic acid or LPA). The next three steps are localized to the endoplasmic reticulum membrane. The enzyme 1-acyl-sn-glycerol-3-phosphate acyltransferase converts LPA into phosphatidic acid (1,2-diacyl-sn-glycerol 3-phosphate) by esterifying an acyl-group to the sn-2 position of the glycerol backbone. Next, magnesium-dependent phosphatidate phosphatase catalyzes the conversion of phosphatidic acid into diacylglycerol. Last, the enzyme diacylglycerol O-acyltransferase synthesizes triacylglycerol from diacylglycerol and a fatty acyl-CoA.

Reactions among these elements:
1. Dihydroxyacetone phosphate + NADH => Glycerol 3-phosphate + NAD; enzyme: Glycerol-3-phosphate dehydrogenase [NAD(+)], cytoplasmic (Gpd1)
2. Decanoyl-CoA + Glycerol 3-phosphate => Coenzyme A + LysoPA(10:0/0:0); enzyme: Glycerol-3-phosphate acyltransferase (Gpam), glycerol-3-phosphate acyltransferase
3. LysoPA(10:0/0:0) + Isododecanoyl-CoA => Coenzyme A + PA(10:0/i-12:0); enzyme: 1-Acyl-sn-glycerol-3-phosphate acyltransferase (Agpat2)
4. PA(10:0/i-12:0) + Water => DG(10:0/i-12:0/0:0) + Phosphate; enzyme: Phosphatidate phosphatase (Lpin1)
5. DG(10:0/i-12:0/0:0) + Anteisoheptadecanoyl-CoA => TG(10:0/i-12:0/a-17:0) + Coenzyme A; enzyme: Diacylglycerol O-acyltransferase

Proteins:
Glycerol-3-phosphate dehydrogenase [NAD(+)], cytoplasmic (Gpd1, P13707); Glycerol-3-phosphate dehydrogenase [NAD(+)], cytoplasmic (Gpd1, Q5DTS5); Glycerol-3-phosphate acyltransferase; 1-acyl-sn-glycerol-3-phosphate acyltransferase

Genes in the diagram:
Gpam, Agpat1, Lpin1, Dgat1

Metabolites:
Anteisoheptadecanoyl-CoA; Coenzyme A; Decanoyl-CoA; DG(10:0/i-12:0/0:0); Dihydroxyacetone phosphate; Glycerol 3-phosphate; Hydrogen Ion; Isododecanoyl-CoA; LysoPA(10:0/0:0); NAD; NADH; PA(10:0/i-12:0); Phosphate; TG(10:0/i-12:0/a-17:0); Water

References:
PMID 3027100, PMID 3755721, PMID 3015943, PMID 1721057, PMID 16682971, PMID 16141072, PMID 9299423, PMID 14656967, PMID 15367102, PMID 11792863, PMID 11138012, PMID 9789033

Pathway: De Novo Triacylglycerol Biosynthesis TG(10:0/i-12:0/a-17:0) (SMP0139669)